KBase model GCF_001190745.1: Terpenoid backbone biosynthesis
Organism: Campylobacter gracilis
12 reactions and 6 genes.
The model file names no subsystems; reactions are grouped by the subsystem or pathway that their identifiers have in BiGG, VMH, KEGG or MetaCyc, so a group may be only a fragment of its pathway.

1. dimethyallyl diphosphate:NADP+ oxidoreductase (rxn04996_c0), EC 1.17.1.2
   NADPH + H+ + 1-Hydroxy-2-methyl-2-butenyl 4-diphosphate -> H2O + NADP + DMAPP  (cytosol)
   Genes: CGRAC_RS08770

2. Dimethylallyl-diphosphate:isopentenyl-diphosphate (rxn01213_c0), EC 2.5.1.1
   Isopentenyldiphosphate + DMAPP -> PPi + H+ + Geranyldiphosphate  (cytosol)
   Genes: CGRAC_RS01275

3. Geranyl-diphosphate:isopentenyl-diphosphate geranyltrans-transferase (rxn01466_c0), EC 2.5.1.10
   Isopentenyldiphosphate + Geranyldiphosphate -> PPi + H+ + Farnesyldiphosphate  (cytosol)
   Genes: CGRAC_RS01275

4. Undecaprenyl diphosphate synthase (rxn09345_c0), EC 2.5.1.31
   8 Isopentenyldiphosphate + Farnesyldiphosphate <-> 8 PPi + 8 H+ + Bactoprenyl diphosphate  (cytosol)
   Genes: CGRAC_RS07385

5. (2E,6E)-farnesyl-diphosphate:isopentenyl-diphosphate farnesyltranstransferase (adding 3 isopentenyl units) (rxn13477_c0), EC 2.5.1.83
   3 Isopentenyldiphosphate + Farnesyldiphosphate -> 3 PPi + 3 H+ + all-trans-Hexaprenyl diphosphate  (cytosol)

6. 1-Deoxy-D-xylulose-5-phosphate isomeroreductase (rxn03958_c0), EC 1.1.1.267
   NADP + 2-C-methyl-D-erythritol4-phosphate <-> NADPH + H+ + 1-deoxy-D-xylulose5-phosphate  (cytosol)
   Genes: CGRAC_RS10950

7. 1-hydroxy-2-methyl-2-(E)-butenyl 4-diphosphate reductase (dmpp) (rxn08352_c0), EC 1.17.1.2
   NADH + H+ + 1-Hydroxy-2-methyl-2-butenyl 4-diphosphate -> H2O + NAD + DMAPP  (cytosol)
   Genes: CGRAC_RS08770

8. isopentenyl-diphosphate:NAD+ oxidoreductase (rxn08756_c0), EC 1.17.1.2
   NADH + H+ + 1-Hydroxy-2-methyl-2-butenyl 4-diphosphate -> H2O + NAD + Isopentenyldiphosphate  (cytosol)
   Genes: CGRAC_RS08770

9. CTP: 2-C-Methyl-D-erythritol 4-phosphate cytidylyltransferase (rxn03907_c0), EC 2.7.7.60
   CTP + 2-C-methyl-D-erythritol4-phosphate <-> PPi + 4--cytidine5-diphospho-2-C-methyl-D-erythritol  (cytosol)
   Genes: CGRAC_RS09235

10. ATP:4-(Cytidine 5'-diphospho)-2-C-methyl-D-erythritol 2-phosphotransferase (rxn03908_c0), EC 2.7.1.148
   ATP + 4--cytidine5-diphospho-2-C-methyl-D-erythritol <-> ADP + H+ + 2-phospho-4--cytidine5-diphospho-2-C-methyl-D-erythritol  (cytosol)
   Genes: CGRAC_RS04880

11. 2-Phospho-4-(cytidine 5'-diphospho)-2-C-methyl-D-erythritol CMP-lyase (cyclizing) (rxn03910_c0), EC 4.6.1.12
   2-phospho-4--cytidine5-diphospho-2-C-methyl-D-erythritol <-> CMP + 2-C-methyl-D-erythritol2-4-cyclodiphosphate  (cytosol)
   Genes: CGRAC_RS09235

12. isopentenyl-diphosphate:NAD(P)+ oxidoreductase (rxn04113_c0), EC 1.17.1.2
   NADPH + H+ + 1-Hydroxy-2-methyl-2-butenyl 4-diphosphate -> H2O + NADP + Isopentenyldiphosphate  (cytosol)
   Genes: CGRAC_RS08770